Pathway: Peroxisome - Xanthomonas citri subsp. citri UI6
KEGG pathway xcj04146
Organism: Xanthomonas citri subsp. citri UI6 (Prokaryotes > Bacteria > other Gammaproteobacteria > Xanthomonas)
Derived from the reference map by orthology, which does not show that the pathway is active here.
Class: Cellular Processes > Transport and catabolism

Peroxisomes are essential organelles that play a key role in redox signalling and lipid homeostasis. They contribute to many crucial metabolic processes such as fatty acid oxidation, biosynthesis of ether lipids and free radical detoxification. The biogenesis of peroxisomes starts with the early peroxins PEX3, PEX16 and PEX19 and proceeds via several steps. The import of membrane proteins into peroxisomes needs PEX19 for recognition, targeting and insertion via docking at PEX3. Matrix proteins in the cytosol are recognized by peroxisomal targeting signals (PTS) and transported to the docking complex at the peroxisomal membrane. Peroxisomes' deficiencies lead to severe and often fatal inherited peroxisomal disorders (PD). PDs are usually classified in two groups. The first group is disorders of peroxisome biogenesis which include Zellweger syndrome, and the second group is single peroxisomal enzyme deficiencies.

Genes
J158_02024: Acyl-CoA synthetases (AMP-forming)/AMP-acid ligases II [K01897; EC 6.2.1.3]
J158_00621: NTP pyrophosphohydrolases containing a Zn-finger, probably nucleic-acid-binding [K03426; EC 3.6.1.22]
J158_03989: isocitrate dehydrogenase, NADP-dependent, monomeric type [K00031; EC 1.1.1.42]
J158_01995: hydroxymethylglutaryl-CoA lyase [K01640; EC 4.1.3.4]
J158_01347: Catalase [K03781; EC 1.11.1.6]
J158_04121: Catalase [K03781; EC 1.11.1.6]
J158_04161: Catalase [K03781; EC 1.11.1.6]
J158_00324: Cu/Zn superoxide dismutase [K04565; EC 1.15.1.1]
J158_00325: Cu/Zn superoxide dismutase [K04565; EC 1.15.1.1]
J158_02548: Superoxide dismutase [K04564; EC 1.15.1.1]
J158_02844: Superoxide dismutase [K04564; EC 1.15.1.1]
